One subsystem of Path2Models BMID000000140852, a genome-scale metabolic model of Methanocaldococcus vulcanius (strain ATCC 700851 / DSM 12094 / M7): 3 reactions and 3 genes.
The model assigns no subsystems; reactions are grouped by the KEGG pathway of their KEGG reaction, so a group may be only a fragment of its pathway. Arrows are two-way because the pipeline did not curate directions.

- CoA + acetoacetyl-CoA(4-) ⇌ 2 acetyl-CoA(4-) in the intracellular. Acetyl-CoA:acetyl-CoA C-acetyltransferase (EC 2.3.1.16, 2.3.1.9), encoded by METVU_RS02710. KEGG R00238.
- H(+) + NADH(2-) + acetyl-CoA(4-) ⇌ CoA + acetaldehyde + NAD(+) in the intracellular. acetaldehyde:NAD+ oxidoreductase (CoA-acetylating) (EC 1.2.1.10), encoded by MetaCyc_GHFP_775_MONOMER. KEGG R00228.
- H(+) + 2-(carboxylatomethyl)-5-oxo-2,5-dihydro-2-furoate(2-) ⇌ CO(2) + 5-oxo-4,5-dihydro-2-furylacetate in the intracellular. 4-Carboxymuconolactone carboxy-lyase (EC 4.1.1.44), encoded by MetaCyc_GHFP_448_MONOMER. KEGG R03470.

Genes: METVU_RS02710, MetaCyc_GHFP_775_MONOMER, MetaCyc_GHFP_448_MONOMER

Subsystem: Benzoate degradation